Riboflavin metabolism in Rhizobium sp. (strain NGR234)
Subsystem of Path2Models BMID000000141777, a genome-scale metabolic model of Rhizobium sp. (strain NGR234). It holds 13 reactions and 21 genes.
The model assigns no subsystems; reactions are grouped by the KEGG pathway of their KEGG reaction, so a group may be only a fragment of its pathway. Arrows are two-way because the pipeline did not curate directions.

1. ATP:FMN adenylyltransferase (MNXR55426_i), EC 2.7.7.2
   H(+) + ATP + flavin mononucleotide ⇌ diphosphate(3-) + FAD  (intracellular)
   Genes: NGR_c04130 or MetaCyc_GBYN_412_MONOMER
   KEGG R00161

2. GTP 7,8-8,9-dihydrolase (diphosphate-forming) (MNXR2835_i), EC 3.5.4.25
   3 H2O + GTP ⇌ 2 H(+) + diphosphate(3-) + formate + 2,5-diamino-4-hydroxy-6-(5-phosphonatoribosylamino)pyrimidine(3-)  (intracellular)
   Genes: NGR_c05210 or MetaCyc_GBYN_520_MONOMER
   KEGG R00425

3. 2,5-Diamino-6-hydroxy-4-(5-phosphoribosylamino)-pyrimidine 2-aminohydrolase (MNXR1583_i), EC 3.5.4.26
   H(+) + H2O + 2,5-diamino-4-hydroxy-6-(5-phosphonatoribosylamino)pyrimidine(3-) ⇌ NH4(+) + 5-amino-6-(5-phospho-D-ribosylamino)uracil  (intracellular)
   Genes: NGR_c09590 or MetaCyc_GBYN_5385_MONOMER or MetaCyc_GBYN_957_MONOMER
   KEGG R03459

4. 5-amino-6-(5-phosphoribitylamino)uracil:NADP+ 1'-oxidoreductase (MNXR745_i), EC 1.1.1.193
   H(+) + 5-amino-6-(5-phospho-D-ribosylamino)uracil + NADPH ⇌ 5-amino-6-(5-phospho-D-ribitylamino)uracil + NADP(+)  (intracellular)
   Genes: NGR_c09590 or MetaCyc_GBYN_957_MONOMER
   KEGG R03458

5. R07280 (MNXR4352_i), EC 3.1.3.-
   5-amino-6-(D-ribitylamino)uracil + phosphate ⇌ 5-amino-6-(5-phospho-D-ribitylamino)uracil + H2O  (intracellular)
   KEGG R07280

6. FMNH2:NADP+ oxidoreductase (MNXR55424_i), EC 1.5.1.-, 1.5.1.29, 1.5.1.38, 1.5.1.39
   2 H(+) + flavin mononucleotide + NADPH ⇌ FMNH2 + NADP(+)  (intracellular)
   Genes: NGR_b01820 or MetaCyc_GBYN_2553_MONOMER or MetaCyc_GBYN_3880_MONOMER or MetaCyc_GBYN_56_MONOMER or MetaCyc_GBYN_1674_MONOMER or MetaCyc_GBYN_2520_MONOMER
   KEGG R05706

7. R09083 (MNXR18583_i), EC 1.14.99.40
   5,6-dimethylbenzimidazole + H2O + D-erythrose 4-phosphate(2-) ⇌ FMNH2 + dioxygen  (intracellular)
   Genes: NGR_c16920
   KEGG R09083

8. FMNH2:NAD+ oxidoreductase (MNXR55427_i), EC 1.5.1.-, 1.5.1.29, 1.5.1.39, 1.5.1.41, 1.5.1.42
   2 H(+) + NADH(2-) + flavin mononucleotide ⇌ FMNH2 + NAD(+)  (intracellular)
   Genes: NGR_b01820
   KEGG R05705

9. D-ribulose 5-phosphate formate-lyase (L-3,4-dihydroxybutan-2-one 4-phosphate-forming) (MNXR55201_i), EC 4.1.99.12
   H(+) + 1-deoxy-L-glycero-tetrulose 4-phosphate + formate ⇌ D-ribulose 5-phosphate(2-)  (intracellular)
   Genes: NGR_c05210 or MetaCyc_GBYN_520_MONOMER
   KEGG R07281

10. ATP:riboflavin 5'-phosphotransferase (MNXR55877_i), EC 2.7.1.26
   H(+) + flavin mononucleotide + ADP ⇌ riboflavin + ATP  (intracellular)
   Genes: NGR_c04130 or MetaCyc_GBYN_412_MONOMER
   KEGG R00549

11. 6,7-Dimethyl-8-(1-D-ribityl)lumazine:6,7-dimethyl-8-(1-D-ribityl)lumazine 2,3-butanediyltransferase (MNXR4584_i), EC 2.5.1.9
   H(+) + riboflavin + 5-amino-6-(D-ribitylamino)uracil ⇌ H(+) + 2 6,7-dimethyl-8-(1-D-ribityl)lumazine  (intracellular)
   Genes: NGR_c09600 or MetaCyc_GBYN_958_MONOMER or MetaCyc_GBYN_962_MONOMER or MetaCyc_GBYN_2148_MONOMER or MetaCyc_GBYN_6151_MONOMER
   KEGG R00066

12. 5-amino-6-(D-ribitylamino)uracil butanedionetransferase (MNXR55878_i), EC 2.5.1.78, 2.5.1.9
   H(+) + 6,7-dimethyl-8-(1-D-ribityl)lumazine + 2 H2O + phosphate ⇌ H(+) + 1-deoxy-L-glycero-tetrulose 4-phosphate + 5-amino-6-(D-ribitylamino)uracil  (intracellular)
   Genes: NGR_c09640 or NGR_c21540 or MetaCyc_GBYN_962_MONOMER
   KEGG R04457

13. CTP:riboflavin 5'-phosphotransferase (MNXR57281_i), EC 2.7.1.161
   H(+) + CDP + flavin mononucleotide ⇌ riboflavin + CTP(3-)  (intracellular)
   Genes: NGR_c04130
   KEGG R08574

Genes: NGR_c05210, MetaCyc_GBYN_520_MONOMER, NGR_c04130, MetaCyc_GBYN_412_MONOMER, NGR_c09590, MetaCyc_GBYN_5385_MONOMER, MetaCyc_GBYN_957_MONOMER, NGR_c09640, NGR_c21540, MetaCyc_GBYN_962_MONOMER, NGR_c09600, MetaCyc_GBYN_958_MONOMER, MetaCyc_GBYN_2148_MONOMER, MetaCyc_GBYN_6151_MONOMER, NGR_b01820, MetaCyc_GBYN_2553_MONOMER, MetaCyc_GBYN_3880_MONOMER, MetaCyc_GBYN_56_MONOMER, MetaCyc_GBYN_1674_MONOMER, MetaCyc_GBYN_2520_MONOMER, NGR_c16920